Organism: Mus musculus
Category: Metabolite Pathway / Metabolic

Summary:
A triglyceride (TG, triacylglycerol, TAG, or triacylglyceride) is an ester derived from glycerol and three fatty acids. Triglycerides are the main constituents of body fat in humans and other animals, as well as vegetable fat. They are also present in the blood to enable the bidirectional transference of adipose fat and blood glucose from the liver, and are a major component of human skin oils (Wikipedia). De novo biosynthesis of triglycerides is also known as the phosphatidic acid pathway, and it is mainly associated with the liver and adipose tissue. All membrane-localized enzymes are coloured dark green in the image. First, dihydroxyacetone phosphate (or glycerone phosphate) from glycolysis is used by the cytosolic enzyme glycerol-3-phosphate dehydrogenase [NAD(+)] to synthesize sn-glycerol 3-phosphate. Second, the mitochondrial outer membrane enzyme glycerol-3-phosphate acyltransferase esterifies an acyl-group to the sn-1 position of sn-glycerol 3-phosphate to form 1-acyl-sn-glycerol 3-phosphate (lysophosphatidic acid or LPA). The next three steps are localized to the endoplasmic reticulum membrane. The enzyme 1-acyl-sn-glycerol-3-phosphate acyltransferase converts LPA into phosphatidic acid (1,2-diacyl-sn-glycerol 3-phosphate) by esterifying an acyl-group to the sn-2 position of the glycerol backbone. Next, magnesium-dependent phosphatidate phosphatase catalyzes the conversion of phosphatidic acid into diacylglycerol. Last, the enzyme diacylglycerol O-acyltransferase synthesizes triacylglycerol from diacylglycerol and a fatty acyl-CoA.

Reactions and transport:
1. NADH + Dihydroxyacetone phosphate + Hydrogen Ion => NAD + Glycerol 3-phosphate; enzyme: Glycerol-3-phosphate dehydrogenase [NAD(+)], cytoplasmic (Gpd1)
2. Meadoyl-CoA + Glycerol 3-phosphate => Coenzyme A + LPA(20:3(5Z,8Z,11Z)/0:0); enzyme: Glycerol-3-phosphate acyltransferase 1, mitochondrial (Gpam)
3. Transport: LPA(20:3(5Z,8Z,11Z)/0:0) [Mitochondrial Outer Membrane] => LPA(20:3(5Z,8Z,11Z)/0:0) [Endoplasmic Reticulum Membrane]
4. Meadoyl-CoA + LPA(20:3(5Z,8Z,11Z)/0:0) => Coenzyme A + PA(20:3(5Z,8Z,11Z)/20:3(5Z,8Z,11Z)); enzyme: 1-acyl-sn-glycerol-3-phosphate acyltransferase beta (Agpat2)
5. Water + PA(20:3(5Z,8Z,11Z)/20:3(5Z,8Z,11Z)) => DG(20:3(5Z,8Z,11Z)/20:3(5Z,8Z,11Z)/0:0) + Phosphate; enzyme: Phosphatidate phosphatase LPIN1 (Lpin1)
6. Tetracosanoyl-CoA + DG(20:3(5Z,8Z,11Z)/20:3(5Z,8Z,11Z)/0:0) => Coenzyme A + TG(20:3(5Z,8Z,11Z)/20:3(5Z,8Z,11Z)/24:0); enzyme: Diacylglycerol O-acyltransferase 1 (Dgat1)

Linked pathways:
Glycolysis via Dihydroxyacetone phosphate

Proteins:
Diacylglycerol O-acyltransferase 1 (Dgat1, Q9Z2A7); Glycerol-3-phosphate acyltransferase 1, mitochondrial (Gpam, Q61586); Phosphatidate phosphatase LPIN1 (Lpin1, Q91ZP3); 1-acyl-sn-glycerol-3-phosphate acyltransferase beta (Agpat2, Q8K3K7); Glycerol-3-phosphate dehydrogenase [NAD(+)], cytoplasmic (Gpd1, P13707)

Metabolites:
Coenzyme A; DG(20:3(5Z,8Z,11Z)/20:3(5Z,8Z,11Z)/0:0); Dihydroxyacetone phosphate; Glycerol 3-phosphate; Hydrogen Ion; LPA(20:3(5Z,8Z,11Z)/0:0); Meadoyl-CoA; NAD; NADH; PA(20:3(5Z,8Z,11Z)/20:3(5Z,8Z,11Z)); Phosphate; TG(20:3(5Z,8Z,11Z)/20:3(5Z,8Z,11Z)/24:0); Tetracosanoyl-CoA; Water

References:
PMID 8944226, PMID 3027100, PMID 3755721, PMID 3015943, PMID 11792863, PMID 11138012, PMID 16141072

Pathway: De Novo Triacylglycerol Biosynthesis TG(20:3(5Z,8Z,11Z)/20:3(5Z,8Z,11Z)/24:0) (SMP0067856, PW068866)